One subsystem of Path2Models BMID000000141424, a genome-scale metabolic model of Stigmatella aurantiaca (strain DW4/3-1): 24 reactions and 42 genes.
The model assigns no subsystems; reactions are grouped by the KEGG pathway of their KEGG reaction, so a group may be only a fragment of its pathway. Arrows are two-way because the pipeline did not curate directions.

reaction | equation | compartment | EC | gene rule | PMID
CDP-diacylglycerol:L-serine 3-phosphatidyltransferase | H(+) + CMP + 3-sn-phosphatidyl-L-serine <=> a CDP-diacylglycerol + L-serine | intracellular | 2.7.8.8 | STAUR_2239 or STAUR_5193 or MetaCyc_GCZI_2239_MONOMER or MetaCyc_GCZI_5193_MONOMER | -
CTP:phosphatidate cytidyltransferase | H(+) + diphosphate(3-) + a CDP-diacylglycerol <=> H(+) + a 1,2-diacylglycerol-3-phosphate + CTP(3-) | intracellular | 2.7.7.41 | STAUR_3283 or MetaCyc_GCZI_3283_MONOMER | -
acyl-CoA:1-acyl-sn-glycerol-3-phosphate 2-O-acyltransferase | a 1,2-diacylglycerol-3-phosphate + CoA <=> 1-acyl-sn-glycerol 3-phosphate + acyl-CoA | intracellular | 2.3.1.51 | STAUR_0702 or STAUR_1431 or STAUR_2244 or STAUR_3769 or STAUR_4439 or STAUR_6979 or MetaCyc_GCZI_2244_MONOMER or MetaCyc_GCZI_3769_MONOMER or MetaCyc_GCZI_4439_MONOMER or MetaCyc_GCZI_7037_MONOMER or MetaCyc_GCZI_1431_MONOMER | -
acyl-CoA:sn-glycerol-3-phosphate 1-O-acyltransferase | CoA + 1-acyl-sn-glycerol 3-phosphate <=> acyl-CoA + sn-glycerol 3-phosphate(2-) | intracellular | 2.3.1.15 | STAUR_3264 or STAUR_3727 or MetaCyc_GCZI_3727_MONOMER | -
Phosphatidylglycerol cholinephosphohydrolase | H2O + sn-glycerol 3-phosphate(2-) <=> H(+) + 1,2-diacyl-sn-glycerol + sn-glycerol 3-phosphate(2-) | intracellular | 3.1.4.3 | STAUR_3495 | -
ATP:1,2-diacylglycerol 3-phosphotransferase | H(+) + a 1,2-diacylglycerol-3-phosphate + ADP <=> ATP + 1,2-diacyl-sn-glycerol | intracellular | 2.7.1.107 | STAUR_5239 or MetaCyc_GCZI_575_MONOMER or MetaCyc_GCZI_5239_MONOMER | -
Phosphatidylcholine cholinephosphohydrolase | H(+) + choline phosphate + 1,2-diacyl-sn-glycerol <=> a 1,2-diacyl-sn-glycero-3-phosphocholine + H2O | intracellular | 3.1.4.3 | STAUR_3495 | -
Phosphatidylcholine phosphatidohydrolase | H(+) + a 1,2-diacylglycerol-3-phosphate + choline <=> a 1,2-diacyl-sn-glycero-3-phosphocholine + H2O | intracellular | 3.1.4.4 | MetaCyc_GCZI_1157_MONOMER | -
Phosphatidylethanolamine ethanolaminephosphohydrolase | H2O + sn-glycero-3-phosphoethanolamine zwitterion <=> phosphoethanolamine + 1,2-diacyl-sn-glycerol | intracellular | 3.1.4.3 | STAUR_3495 | -
1,2-diacyl-sn-glycerol 3-phosphate phosphohydrolase | 1,2-diacyl-sn-glycerol + phosphate <=> a 1,2-diacylglycerol-3-phosphate + H2O | intracellular | 3.1.3.4, 3.1.3.81 | STAUR_5239 | -
CTP:1,2-diacyl-sn-glycerol 3-phosphotransferase | H(+) + a 1,2-diacylglycerol-3-phosphate + CDP <=> 1,2-diacyl-sn-glycerol + CTP(3-) | intracellular | 2.7.1.174 | STAUR_5239 | -
sn-Glycero-3-phosphoethanolamine glycerophosphohydrolase | H2O + sn-glycero-3-phosphoethanolamine zwitterion <=> H(+) + ethanolamine + sn-glycerol 3-phosphate(2-) | intracellular | 3.1.4.2, 3.1.4.46 | STAUR_0116 or STAUR_3326 or STAUR_6481 | -
ethanolamine ammonia-lyase (acetaldehyde-forming) | NH4(+) + acetaldehyde <=> ethanolamine | intracellular | 4.3.1.7 | STAUR_5195 | -
L-1-phosphatidylethanolamine:L-serine phosphatidyltransferase | ethanolamine + 3-sn-phosphatidyl-L-serine <=> sn-glycero-3-phosphoethanolamine zwitterion + L-serine | intracellular | 2.7.8.29 | STAUR_4224 | -
Phsophatidyl-L-serine carboxy-lyase | H(+) + 3-sn-phosphatidyl-L-serine <=> CO(2) + sn-glycero-3-phosphoethanolamine zwitterion | intracellular | 4.1.1.65 | STAUR_4224 or MetaCyc_GCZI_4224_MONOMER | -
sn-Glycerol-3-phosphate:NAD+ 2-oxidoreductase | H(+) + NADH(2-) + glycerone phosphate <=> sn-glycerol 3-phosphate(2-) + NAD(+) | intracellular | 1.1.1.261, 1.1.1.8, 1.1.1.94 | STAUR_2108 or MetaCyc_GCZI_5598_MONOMER | -
sn-Glycerol-3-phosphate:NADP+ 2-oxidoreductase | H(+) + NADPH + glycerone phosphate <=> NADP(+) + sn-glycerol 3-phosphate(2-) | intracellular | 1.1.1.261, 1.1.1.94 | STAUR_2108 or MetaCyc_GCZI_5598_MONOMER or MetaCyc_GCZI_2108_MONOMER | -
sn-Glycerol-3-phosphate:(acceptor) 2-oxidoreductase | H(+) + sn-glycerol 3-phosphate(2-) + FAD <=> H(+) + FADH2 + glycerone phosphate | intracellular | 1.1.5.3, 1.1.99.5 | STAUR_5598 | -
sn-Glycero-3-phosphocholine glycerophosphohydrolase | H2O + L-alpha-glycerophosphocholine <=> H(+) + sn-glycerol 3-phosphate(2-) + choline | intracellular | 3.1.4.2, 3.1.4.46 | STAUR_0116 or STAUR_3326 or STAUR_6481 | -
CDP-diacylglycerol:sn-glycerol-3-phosphate 3-phosphatidyltransferase | H(+) + CMP + 3-(3-sn-phosphatidyl)-sn-glycerol 1-phosphate <=> a CDP-diacylglycerol + sn-glycerol 3-phosphate(2-) | intracellular | 2.7.8.5 | STAUR_0483 or STAUR_5399 or MetaCyc_GCZI_5399_MONOMER | -
CDP-diacylglycerol:phosphatidylglycerol 3-phosphatidyltransferase | H(+) + CMP + a cardiolipin <=> a CDP-diacylglycerol + sn-glycerol 3-phosphate(2-) | intracellular | 2.7.8.-, 2.7.8.5 | STAUR_2116 or STAUR_7168 or MetaCyc_GCZI_5493_MONOMER | -
R07390 | alditol + a cardiolipin <=> 2 sn-glycerol 3-phosphate(2-) | intracellular | 2.7.8.- | STAUR_2116 or STAUR_7168 or MetaCyc_GCZI_5493_MONOMER | -
Phosphatidylglycerophosphate phosphohydrolase | H2O + 3-(3-sn-phosphatidyl)-sn-glycerol 1-phosphate <=> sn-glycerol 3-phosphate(2-) + phosphate | intracellular | 3.1.3.27 | - | -
R02744 | H2O + 2-acylglycerophosphocholine <=> H(+) + L-alpha-glycerophosphocholine + fatty acid anion | intracellular | 3.1.1.5 | MetaCyc_GCZI_5411_MONOMER | -

Genes: STAUR_2239, STAUR_5193, MetaCyc_GCZI_2239_MONOMER, MetaCyc_GCZI_5193_MONOMER, STAUR_0702, STAUR_1431, STAUR_2244, STAUR_3769, STAUR_4439, STAUR_6979, MetaCyc_GCZI_2244_MONOMER, MetaCyc_GCZI_3769_MONOMER, MetaCyc_GCZI_4439_MONOMER, MetaCyc_GCZI_7037_MONOMER, MetaCyc_GCZI_1431_MONOMER, STAUR_3264, STAUR_3727, MetaCyc_GCZI_3727_MONOMER, STAUR_5239, MetaCyc_GCZI_575_MONOMER, MetaCyc_GCZI_5239_MONOMER, STAUR_3495, STAUR_0116, STAUR_3326, STAUR_6481, STAUR_2108, MetaCyc_GCZI_5598_MONOMER, MetaCyc_GCZI_2108_MONOMER, STAUR_5598, STAUR_5195, STAUR_3283, MetaCyc_GCZI_3283_MONOMER, STAUR_4224, MetaCyc_GCZI_4224_MONOMER, STAUR_0483, STAUR_5399, MetaCyc_GCZI_5399_MONOMER, STAUR_2116, STAUR_7168, MetaCyc_GCZI_5493_MONOMER, MetaCyc_GCZI_1157_MONOMER, MetaCyc_GCZI_5411_MONOMER

Subsystem: Glycerophospholipid metabolism